AGORA2 Streptococcus pneumoniae 4075 00: Urea cycle
Organism: Streptococcus pneumoniae 4075 00
4 reactions and 2 genes.

- L-Glutamate 5-semialdehyde => 1-Pyrroline-5-carboxylate + H2O + H+ in the cytosol. L-Glutamate 5-Semialdehyde Dehydratase (Spontaneous), no gene assigned. Rhea 28237; KEGG R03314; MetaNetX MNXR99897.
- Carbamoyl phosphate + Ornithine <=> L-citrulline + H+ + phosphate in the cytosol. ornithine carbamoyltransferase (EC 2.1.3.3), encoded by 760873.3.2044_21.peg. MetaNetX MNXR51003.
- H+ + Ornithine => CO2 + Putrescine in the cytosol. Ornithine Decarboxylase (EC 4.1.1.17), no gene assigned. Rhea 22967; KEGG R00670; MetaNetX MNXR102209.
- S-Adenosylmethioninamine + Putrescine => 5-Methylthioadenosine + H+ + Spermidine in the cytosol. Spermidine Synthase (EC 2.5.1.16), encoded by CN28_RS06220. KEGG R01920; MetaNetX MNXR95860.